Cardiolipin Biosynthesis CL(a-13:0/18:0/18:2(9Z,11Z)/i-24:0) (SMP0319958)

Organism: Mus musculus
Category: Metabolite Pathway / Metabolic

Description:
Cardiolipin (CL) is an important component of the inner mitochondrial membrane where it constitutes about 20% of the total lipid composition. It is essential for the optimal function of numerous enzymes that are involved in mitochondrial energy metabolism (Wikipedia). Cardiolipin biosynthesis occurs mainly in the mitochondria, but there also exists an alternative synthesis route for CDP-diacylglycerol that takes place in the endoplasmic reticulum. This second route may supplement this pathway. All membrane-localized enzymes are coloured dark green in the image. First, dihydroxyacetone phosphate (or glycerone phosphate) from glycolysis is used by the cytosolic enzyme glycerol-3-phosphate dehydrogenase [NAD(+)] to synthesize sn-glycerol 3-phosphate. Second, the mitochondrial outer membrane enzyme glycerol-3-phosphate acyltransferase esterifies an acyl-group to the sn-1 position of sn-glycerol 3-phosphate to form 1-acyl-sn-glycerol 3-phosphate (lysophosphatidic acid or LPA). Third, the enzyme 1-acyl-sn-glycerol-3-phosphate acyltransferase converts LPA into phosphatidic acid (PA or 1,2-diacyl-sn-glycerol 3-phosphate) by esterifying an acyl-group to the sn-2 position of the glycerol backbone. PA is then transferred to the inner mitochondrial membrane to continue cardiolipin synthesis. Fourth, magnesium-dependent phosphatidate cytidylyltransferase catalyzes the conversion of PA into CDP-diacylglycerol. Fifth, CDP-diacylglycerol--glycerol-3-phosphate 3-phosphatidyltransferase synthesizes phosphatidylglycerophosphate (PGP). Sixth, phosphatidylglycerophosphatase and protein-tyrosine phosphatase dephosphorylates PGP to form phosphatidylglycerol (PG). Last, cardiolipin synthase catalyzes the synthesis of cardiolipin by transferring a phosphatidyl group from a second CDP-diacylglycerol to PG. It requires a divalent metal cation cofactor.

Reactions among these elements:
1. Dihydroxyacetone phosphate + NADH => Glycerol 3-phosphate + NAD; enzyme: Glycerol-3-phosphate dehydrogenase [NAD(+)], cytoplasmic (Gpd1)
2. Anteisotridecanoyl-CoA + Glycerol 3-phosphate => Coenzyme A + LysoPA(a-13:0/0:0); enzyme: Glycerol-3-phosphate acyltransferase

Proteins:
Glycerol-3-phosphate dehydrogenase [NAD(+)], cytoplasmic (Gpd1, P13707); Glycerol-3-phosphate dehydrogenase [NAD(+)], cytoplasmic (Gpd1, Q5DTS5); 1-Acyl-sn-glycerol-3-phosphate acyltransferase epsilon (Agpat5, Q9D1E8); 1-acyl-sn-glycerol-3-phosphate acyltransferase epsilon (Agpat5, Q8CGN6); Phosphatidate cytidylyltransferase 2 (Cds2, Q99L43); Phosphatidate cytidylyltransferase 2 (Cds2, Q6NSU1); CDP-diacylglycerol--glycerol-3-phosphate 3-phosphatidyltransferase, mitochondrial (Pgs1, Q8BHF7); CDP-diacylglycerol--glycerol-3-phosphate 3-phosphatidyltransferase, mitochondrial (Pgs1, Q8R4R7); Phosphatidylglycerophosphatase and protein-tyrosine phosphatase 1 (Ptpmt1, Q66GT5); Phosphatidylglycerophosphatase and protein-tyrosine phosphatase 1 (Ptpmt1, Q9D622); Glycerol-3-phosphate acyltransferase; Cardiolipin synthase

Genes in the diagram:
Gpam, Crls1

Metabolites:
Anteisotridecanoyl-CoA; CDP-DG(18:2(9Z,11Z)/i-24:0); Coenzyme A; Cytidine monophosphate; Cytidine triphosphate; Dihydroxyacetone phosphate; Glycerol 3-phosphate; Hydrogen Ion; LysoPA(a-13:0/0:0); NAD; NADH; PG(16:0/16:0); Phosphate; Pyrophosphate; Stearoyl-CoA; Water

References:
PMID 3027100, PMID 3755721, PMID 3015943, PMID 1721057, PMID 16682971, PMID 16141072